One subsystem of EMBL GEMs Massilibacterium senegalense mt8, a genome-scale metabolic model of Massilibacterium senegalense mt8: 46 reactions and 20 genes.
The model file names no subsystems; reactions are grouped by the subsystem or pathway that their identifiers have in BiGG, VMH, KEGG or MetaCyc, so a group may be only a fragment of its pathway.

1. Acyl-CoA dehydrogenase (butanoyl-CoA), EC 1.3.99.3
   Butanoyl-CoA + FAD <-> Crotonoyl-CoA + FADH2  (cytosol)
   Genes: WP_062196993.1

2. 3-hydroxyacyl-CoA dehydratase (3-hydroxybutanoyl-CoA), EC 4.2.1.55
   (S)-3-Hydroxybutanoyl-CoA <-> Crotonoyl-CoA + H2O  (cytosol)
   Genes: WP_062197209.1 or WP_062198975.1 or WP_062199608.1

3. Acyl-CoA dehydrogenase (hexanoyl-CoA), EC 1.3.99.3
   FAD + Hexanoyl-CoA (n-C6:0CoA) <-> FADH2 + Trans-Hex-2-enoyl-CoA  (cytosol)
   Genes: WP_062196993.1

4. 3-hydroxyacyl-CoA dehydratase (3-hydroxyhexanoyl-CoA), EC 4.2.1.74
   (S)-3-Hydroxyhexanoyl-CoA <-> H2O + Trans-Hex-2-enoyl-CoA  (cytosol)
   Genes: WP_062197209.1 or WP_062198975.1 or WP_062199071.1 or WP_062199608.1

5. Acyl-CoA dehydrogenase (octanoyl-CoA), EC 1.3.99.3
   FAD + Octanoyl-CoA (n-C8:0CoA) <-> FADH2 + Trans-Oct-2-enoyl-CoA  (cytosol)
   Genes: WP_062196993.1

6. 3-hydroxyacyl-CoA dehydratase (3-hydroxyoctanoyl-CoA), EC 4.2.1.74
   (S)-3-Hydroxyoctanoyl-CoA <-> H2O + Trans-Oct-2-enoyl-CoA  (cytosol)
   Genes: WP_062197209.1 or WP_062198975.1 or WP_062199071.1 or WP_062199608.1

7. Acyl-CoA dehydrogenase (dodecanoyl-CoA), EC 1.3.99.3
   Dodecanoyl-CoA (n-C12:0CoA) + FAD -> Trans-Dodec-2-enoyl-CoA + FADH2  (cytosol)
   Genes: WP_062196993.1

8. 3-hydroxyacyl-CoA dehydratase (3-hydroxydodecanoyl-CoA), EC 4.2.1.74
   (S)-3-Hydroxydodecanoyl-CoA <-> Trans-Dodec-2-enoyl-CoA + H2O  (cytosol)
   Genes: WP_062197209.1 or WP_062199608.1

9. Acyl-CoA dehydrogenase (tetradecanoyl-CoA), EC 1.3.99.3
   FAD + Tetradecanoyl-CoA (n-C14:0CoA) <-> FADH2 + Trans-Tetradec-2-enoyl-CoA  (cytosol)
   Genes: WP_062196993.1

10. 3-cis-2-trans-enoyl-CoA isomerase, EC 5.3.3.8
   Tetradecenoyl-CoA (n-C14:1CoA) <-> Trans-Tetradec-2-enoyl-CoA  (cytosol)
   Genes: WP_062197209.1 or WP_062200384.1

11. 3-hydroxyacyl-CoA dehydratase (3-hydroxytetradecanoyl-CoA), EC 4.2.1.74
   (S)-3-Hydroxytetradecanoyl-CoA <-> H2O + Trans-Tetradec-2-enoyl-CoA  (cytosol)
   Genes: WP_062197209.1 or WP_062198975.1 or WP_062199071.1 or WP_062199608.1

12. Acyl-CoA dehydrogenase (octadecanoyl-CoA)
   FAD + Stearoyl-CoA (n-C18:0CoA) <-> FADH2 + Trans-Octadec-2-enoyl-CoA  (cytosol)
   Genes: WP_062196993.1

13. 3-cis-2-trans-enoyl-CoA isomerase, EC 5.3.3.8
   Octadecenoyl-CoA (n-C18:1CoA) <-> Trans-Octadec-2-enoyl-CoA  (cytosol)
   Genes: WP_062197209.1 or WP_062200384.1

14. 3-hydroxyacyl-CoA dehydratase (3-hydroxyoctadecanoyl-CoA), EC 4.2.1.134
   (S)-3-Hydroxyoctadecanoyl-CoA <-> H2O + Trans-Octadec-2-enoyl-CoA  (cytosol)
   Genes: WP_062197209.1

15. 3-cis-2-trans-enoyl-CoA isomerase, EC 5.3.3.8
   Hexadecenoyl-CoA (n-C16:1CoA) <-> Trans-Hexadec-2-enoyl-CoA  (cytosol)
   Genes: WP_062197209.1 or WP_062200384.1

16. Acyl-CoA dehydrogenase (hexadecanoyl-CoA), EC 1.3.99.3
   FAD + Palmitoyl-CoA (n-C16:0CoA) <-> FADH2 + Trans-Hexadec-2-enoyl-CoA  (cytosol)
   Genes: WP_062196993.1

17. 3-hydroxyacyl-CoA dehydratase (3-hydroxyhexadecanoyl-CoA), EC 4.2.1.74
   (S)-3-Hydroxyhexadecanoyl-CoA <-> H2O + Trans-Hexadec-2-enoyl-CoA  (cytosol)
   Genes: WP_062197209.1 or WP_062198975.1 or WP_062199071.1 or WP_062199608.1

18. Acetyl-CoA C-acetyltransferase, EC 2.3.1.9
   2 Acetyl-CoA <-> Acetoacetyl-CoA + CoA  (cytosol)
   Genes: WP_062197208.1 or WP_062200168.1 or WP_062201325.1

19. 3-hydroxyacyl-CoA dehydrogenase (acetoacetyl-CoA), EC 1.1.1.35
   Acetoacetyl-CoA + H+ + NADH <-> (S)-3-Hydroxybutanoyl-CoA + NAD+  (cytosol)
   Genes: WP_062197210.1 or WP_062199605.1

20. 3-hydroxyacyl-CoA dehydrogenase (acetoacetyl-CoA), EC 1.1.1.35
   (S)-3-Hydroxybutanoyl-CoA + NAD+ -> Acetoacetyl-CoA + H+ + NADH  (cytosol)
   Genes: WP_062200384.1

21. Acetyl-CoA C-acyltransferase (butanoyl-CoA) (r), EC 2.3.1.9
   Acetyl-CoA + Butanoyl-CoA <-> 3-Oxohexanoyl-CoA + CoA  (cytosol)
   Genes: WP_062197208.1 or WP_062199583.1

22. 3-hydroxyacyl-CoA dehydrogenase (3-oxohexanoyl-CoA), EC 1.1.1.35
   3-Oxohexanoyl-CoA + H+ + NADH <-> (S)-3-Hydroxyhexanoyl-CoA + NAD+  (cytosol)
   Genes: WP_062197210.1 or WP_062199585.1 or WP_062199605.1

23. 3-hydroxyacyl-CoA dehydrogenase (3-oxohexanoyl-CoA), EC 1.1.1.35
   (S)-3-Hydroxyhexanoyl-CoA + NAD+ -> 3-Oxohexanoyl-CoA + H+ + NADH  (cytosol)
   Genes: WP_062200384.1

24. Acetyl-CoA C-acyltransferase (hexanoyl-CoA) (r), EC 2.3.1.9
   Acetyl-CoA + Hexanoyl-CoA (n-C6:0CoA) <-> 3-Oxooctanoyl-CoA + CoA  (cytosol)
   Genes: WP_062197208.1 or WP_062199583.1

25. 3-hydroxyacyl-CoA dehydrogenase (3-oxooctanoyl-CoA), EC 1.1.1.35
   3-Oxooctanoyl-CoA + H+ + NADH <-> (S)-3-Hydroxyoctanoyl-CoA + NAD+  (cytosol)
   Genes: WP_062197210.1 or WP_062199585.1 or WP_062199605.1

26. 3-hydroxyacyl-CoA dehydrogenase (3-oxooctanoyl-CoA), EC 1.1.1.35
   (S)-3-Hydroxyoctanoyl-CoA + NAD+ -> 3-Oxooctanoyl-CoA + H+ + NADH  (cytosol)
   Genes: WP_062200384.1

27. Acetyl-CoA C-acyltransferase (octanoyl-CoA) (r), EC 2.3.1.9
   Acetyl-CoA + Octanoyl-CoA (n-C8:0CoA) <-> 3-Oxodecanoyl-CoA + CoA  (cytosol)
   Genes: WP_062197208.1 or WP_062199583.1

28. 3-hydroxyacyl-CoA dehydrogenase (3-oxodecanoyl-CoA), EC 1.1.1.35
   3-Oxodecanoyl-CoA + H+ + NADH <-> (S)-3-Hydroxydecanoyl-CoA + NAD+  (cytosol)
   Genes: WP_062197210.1 or WP_062199585.1 or WP_062199605.1

29. 3-hydroxyacyl-CoA dehydratase (3-hydroxydecanoyl-CoA), EC 4.2.1.74
   (S)-3-Hydroxydecanoyl-CoA <-> Trans-Dec-2-enoyl-CoA + H2O  (cytosol)
   Genes: WP_062197209.1 or WP_062198975.1 or WP_062199071.1 or WP_062199608.1

30. Acyl-CoA dehydrogenase (decanoyl-CoA), EC 1.3.99.3
   Decanoyl-CoA (n-C10:0CoA) + FAD <-> Trans-Dec-2-enoyl-CoA + FADH2  (cytosol)
   Genes: WP_062196993.1

31. 3-hydroxyacyl-CoA dehydrogenase (3-oxodecanoyl-CoA), EC 1.1.1.35
   (S)-3-Hydroxydecanoyl-CoA + NAD+ -> 3-Oxodecanoyl-CoA + H+ + NADH  (cytosol)
   Genes: WP_062200384.1

32. Acetyl-CoA C-acyltransferase (decanoyl-CoA) (r), EC 2.3.1.9
   3-Oxododecanoyl-CoA + CoA -> Acetyl-CoA + Decanoyl-CoA (n-C10:0CoA)  (cytosol)
   Genes: WP_062197208.1

33. Acetyl-CoA C-acyltransferase (dodecanoyl-CoA) (r), EC 2.3.1.9
   Acetyl-CoA + Dodecanoyl-CoA (n-C12:0CoA) <-> 3-Oxotetradecanoyl-CoA + CoA  (cytosol)
   Genes: WP_062197208.1

34. 3-hydroxyacyl-CoA dehydrogenase (3-oxotetradecanoyl-CoA), EC 1.1.1.35
   3-Oxotetradecanoyl-CoA + H+ + NADH <-> (S)-3-Hydroxytetradecanoyl-CoA + NAD+  (cytosol)
   Genes: WP_062197210.1 or WP_062199585.1 or WP_062199605.1

35. 3-hydroxyacyl-CoA dehydrogenase (3-oxotetradecanoyl-CoA), EC 1.1.1.35
   (S)-3-Hydroxytetradecanoyl-CoA + NAD+ -> 3-Oxotetradecanoyl-CoA + H+ + NADH  (cytosol)
   Genes: WP_062200384.1

36. Acetyl-CoA C-acyltransferase (tetradecanoyl-CoA) (r), EC 2.3.1.9
   Acetyl-CoA + Tetradecanoyl-CoA (n-C14:0CoA) <-> 3-Oxohexadecanoyl-CoA + CoA  (cytosol)
   Genes: WP_062197208.1 or WP_062199583.1

37. 3-hydroxyacyl-CoA dehydrogenase (3-oxohexadecanoyl-CoA), EC 1.1.1.35
   3-Oxohexadecanoyl-CoA + H+ + NADH <-> (S)-3-Hydroxyhexadecanoyl-CoA + NAD+  (cytosol)
   Genes: WP_062197210.1 or WP_062199585.1 or WP_062199605.1

38. 3-hydroxyacyl-CoA dehydrogenase (3-oxohexadecanoyl-CoA), EC 1.1.1.35
   (S)-3-Hydroxyhexadecanoyl-CoA + NAD+ -> 3-Oxohexadecanoyl-CoA + H+ + NADH  (cytosol)
   Genes: WP_062200384.1

39. Acetyl-CoA acyltransferase (hexadecanoyl-CoA), (r)
   3-Oxooctadecanoyl-CoA + CoA <-> Acetyl-CoA + Palmitoyl-CoA (n-C16:0CoA)  (cytosol)
   Genes: WP_062197208.1

40. Acetyl-CoA carboxylase, EC 6.4.1.2
   Acetyl-CoA + ATP + Bicarbonate -> ADP + H+ + Malonyl-CoA + Phosphate  (cytosol)
   Genes: (WP_062198467.1 and WP_062198979.1) or (WP_062198223.1 and WP_062198503.1 and WP_062198505.1 and WP_062199160.1 and WP_062199161.1)

41. Malonyl-CoA-ACP transacylase, EC 2.3.1.86
   Acyl carrier protein + Malonyl-CoA <-> CoA + Malonyl-[acyl-carrier protein]  (cytosol)

42. Beta-ketoacyl-ACP synthase (2), EC 2.3.1.180
   Acetyl-CoA + H+ + Malonyl-[acyl-carrier protein] -> Acetoacetyl-ACP + CO2 + CoA  (cytosol)

43. 3-hydroxyacyl-CoA dehydrogenase (3-oxododecanoyl-CoA), EC 1.1.1.35
   3-Oxododecanoyl-CoA + H+ + NADH <-> (S)-3-Hydroxydodecanoyl-CoA + NAD+  (cytosol)
   Genes: WP_062197210.1 or WP_062199585.1 or WP_062199605.1

44. 3-hydroxyacyl-CoA dehydrogenase (3-oxododecanoyl-CoA), EC 1.1.1.35
   (S)-3-Hydroxydodecanoyl-CoA + NAD+ -> 3-Oxododecanoyl-CoA + H+ + NADH  (cytosol)
   Genes: WP_062200384.1

45. 3-hydroxyacyl-CoA dehydrogenase (3-oxooctadecanoyl-CoA), peroxisomal, EC 1.1.1.35
   3-Oxooctadecanoyl-CoA + H+ + NADH <-> (S)-3-Hydroxyoctadecanoyl-CoA + NAD+  (cytosol)
   Genes: WP_062197210.1 or WP_062199605.1

46. 3-hydroxyacyl-CoA dehydrogenase (3-oxooctadecanoyl-CoA), EC 1.1.1.35
   (S)-3-Hydroxyoctadecanoyl-CoA + NAD+ -> 3-Oxooctadecanoyl-CoA + H+ + NADH  (cytosol)
   Genes: WP_062200384.1

Subsystem: Membrane Lipid Metabolism